SRR9205993.asm1 (Gibbons-Lab/2021_microbiome_course_data): Glyoxylate and dicarboxylate metabolism
Organism: an organism or community that the file does not name
4 reactions and 6 genes.
The model file names no subsystems; reactions are grouped by the subsystem or pathway that their identifiers have in BiGG, VMH, KEGG or MetaCyc, so a group may be only a fragment of its pathway.

1. 2-dehydro-3-deoxy-phosphogluconate aldolase, EC 4.1.3.16, 4.1.3.42
   4 Hydroxy 2 oxoglutarate <=> Glyoxylate + Pyruvate  (cytosol)
   Genes: k141_24_26 and k141_43_297

2. Serine-glyoxilate aminotransferase, EC 2.6.1.45
   Glyoxylate + L-Serine <=> Glycine + Hydroxypyruvate  (cytosol)
   Genes: k141_7_131

3. Glycolate oxidase, EC 1.1.3.15
   Glycolate + O2 => Glyoxylate + Hydrogen peroxide  (cytosol)
   Genes: k141_37_259

4. (3R)-3-Hydroxybutanoyl-CoA hydro-lyase, EC 4.2.1.55
   (R)-3-Hydroxybutyryl-CoA <=> Crotonoyl-CoA + H2O  (cytosol)
   Genes: k141_37_73 or k141_7_240

Genes: k141_24_26, k141_43_297, k141_37_259, k141_37_73, k141_7_240, k141_7_131